Pathway: Novobiocin biosynthesis - Corynebacterium diphtheriae PW8
KEGG pathway cdw00401
Organism: Corynebacterium diphtheriae PW8 (Prokaryotes > Bacteria > Actinomycetota > Corynebacterium)
The steps and any description are KEGG's general ones. This genome's genes are matched to them by orthology.
Class: Metabolism > Biosynthesis of other secondary metabolites

Reactions
L-Tyrosine <=> 3-(4-Hydroxyphenyl)pyruvate. L-Tyrosine + 2-Oxoglutarate <=> 3-(4-Hydroxyphenyl)pyruvate + L-Glutamate (R00734, EC 2.6.1.9). Catalysed by histidinol-phosphate aminotransferase: CDPW8_0139, hisC (CDPW8_1554), CDPW8_1673.
Prephenate => 3-(4-Hydroxyphenyl)pyruvate. Prephenate + NAD+ <=> 3-(4-Hydroxyphenyl)pyruvate + CO2 + NADH + H+ (R01728, EC 1.3.1.12). Catalysed by prephenate dehydrogenase: tyrA (CDPW8_0261).
